Saccharomyces cerevisiae S288C_GCF_000146045.2.seed (wupeng1998/PEAR): Glycine, serine and threonine metabolism
Organism: Saccharomyces cerevisiae S288C
23 reactions and 32 genes.
The model file names no subsystems; reactions are grouped by the subsystem or pathway that their identifiers have in BiGG, VMH, KEGG or MetaCyc, so a group may be only a fragment of its pathway.

- ATP + L-Aspartate ⇌ ADP + 4-Phospho-L-aspartate in the cytosol. ATP:L-aspartate 4-phosphotransferase (EC 2.7.2.4), encoded by NP_010972.1.
- NADPH + H+ + 4-Phospho-L-aspartate → NADP + Phosphate + L-Aspartate4-semialdehyde in the cytosol. L-Aspartate-4-semialdehyde:NADP+ oxidoreductase (phosphorylating) (EC 1.2.1.11), encoded by NP_010442.3.
- NAD + L-Homoserine ⇌ NADH + H+ + L-Aspartate4-semialdehyde in the cytosol. L-Homoserine:NAD+ oxidoreductase (EC 1.1.1.3), encoded by NP_012673.3.
- NADP + L-Homoserine ⇌ NADPH + H+ + L-Aspartate4-semialdehyde in the cytosol. L-Homoserine:NADP+ oxidoreductase (EC 1.1.1.3), encoded by NP_012673.3.
- ATP + L-Homoserine → ADP + H+ + O-Phospho-L-homoserine in the cytosol. ATP:L-homoserine O-phosphotransferase (EC 2.7.1.39), encoded by NP_011890.1.
- H2O + O-Phospho-L-homoserine → Phosphate + L-Threonine in the cytosol. O-phospho-L-homoserine phosphate-lyase (adding water;L-threonine-forming) (EC 4.2.3.1, 4.2.99.2), encoded by NP_009982.1.
- L-Threonine → NH3 + 2-Oxobutyrate in the cytosol. L-threonine ammonia-lyase (2-oxobutanoate-forming) (EC 4.3.1.19), encoded by NP_011009.1 or NP_001018030.1.
- L-Threonine ⇌ Glycine + Acetaldehyde in the cytosol. L-threonine acetaldehyde-lyase (glycine-forming) (EC 4.1.2.5), encoded by NP_010868.1.
- H2O + Glycine + 5-10-Methylenetetrahydrofolate ⇌ L-Serine + Tetrahydrofolate in the cytosol. 5,10-Methylenetetrahydrofolate:glycine hydroxymethyltransferase (EC 2.1.2.1), encoded by NP_009822.4 or NP_013159.1.
- L-Serine → NH3 + Pyruvate in the cytosol. L-serine ammonia-lyase (EC 4.2.1.13, 4.3.1.17, 4.3.1.19), encoded by NP_011009.1 or NP_001018030.1.
- L-Serine + Indoleglycerol phosphate → H2O + L-Tryptophan + Glyceraldehyde3-phosphate in the cytosol. L-serine hydro-lyase [adding 1-C-(indol-3-yl)glycerol 3-phosphate; L-tryptophan and glyceraldehyde-3-phosphate-forming] (EC 4.2.1.20), encoded by NP_011489.1 and NP_011489.1.
- L-Serine + Homocysteine ⇌ H2O + (2R)-2-azaniumyl-4-{[(2R)-2-azaniumyl-2-carboxylatoethyl]sulfanyl}butanoate in the cytosol. L-serine hydro-lyase (adding homocysteine; L-cystathionine-forming) (EC 4.2.1.22), encoded by NP_011671.3 or NP_011526.1.
- H2O + (2R)-2-azaniumyl-4-{[(2R)-2-azaniumyl-2-carboxylatoethyl]sulfanyl}butanoate → NH3 + L-Cysteine + 2-Oxobutyrate in the cytosol. CYSTAGLY-RXN, no gene assigned.
- Tetrahydrofolate + S-Aminomethyldihydrolipoylprotein → NH3 + 5-10-Methylenetetrahydrofolate + Dihydrolipolprotein in the cytosol. S-aminomethyldihydrolipoylprotein:(6S)-tetrahydrofolate aminomethyltransferase (ammonia-forming) (EC 2.1.2.10), encoded by NP_009355.3 and NP_010302.1.
- NAD + Dihydrolipolprotein ⇌ NADH + H+ + Lipoylprotein in the cytosol. dihydrolipoylprotein:NAD+ oxidoreductase (EC 1.8.1.4), encoded by NP_116635.1 or NP_015308.1.
- Glycine + H+ + Lipoylprotein → CO2 + S-Aminomethyldihydrolipoylprotein in the cytosol. glycine:lipoylprotein oxidoreductase (decarboxylating and acceptor-aminomethylating) (EC 1.4.4.2), encoded by NP_013914.1.
- Glycine + H+ + Succinyl-CoA → CoA + CO2 + 5-Aminolevulinate in the cytosol. Succinyl-CoA:glycine C-succinyl-transferase(decarboxylating) (EC 2.3.1.37), encoded by NP_010518.1.
- L-Allothreonine ⇌ Glycine + Acetaldehyde in the cytosol. L-Allothreonine acetaldehyde-lyase (EC 4.1.2.48, 4.1.2.49, 4.1.2.5), encoded by NP_010868.1.
- NAD + 3-Phosphoglycerate ⇌ NADH + H+ + 3-Phosphonooxypyruvate in the cytosol. 3-Phospho-D-glycerate:NAD+ 2-oxidoreductase (EC 1.1.1.95), encoded by NP_012191.1 or NP_014125.1 or NP_011004.3.
- 2-Oxoglutarate + phosphoserine ⇌ L-Glutamate + 3-Phosphonooxypyruvate in the cytosol. 3-Phosphoserine:2-oxoglutarate aminotransferase (EC 2.6.1.52), encoded by NP_014827.3.
- H2O + Cystathionine → NH3 + L-Cysteine + 2-Oxobutyrate in the cytosol. L-cystathionine cysteine-lyase (deaminating; 2-oxobutanoate-forming) (EC 4.4.1.1), encoded by NP_009390.1.
- D-Serine → NH3 + Pyruvate in the cytosol. D-serine ammonia-lyase (EC 4.3.1.18), encoded by NP_011319.2.
- NAD + Choline ⇌ NADH + H+ + Betaine aldehyde in the cytosol. choline dehydrogenase (EC 1.1.1.1), encoded by NP_010030.1 or NP_009703.3 or NP_014032.1 or NP_011258.2 or NP_014051.3 or NP_014555.1 or NP_013800.1.